28080.85 (emmamglass/PATHGENN): Phenylalanine metabolism
Organism: Campylobacter upsaliensis
8 reactions and 9 genes.
The model file names no subsystems; reactions are grouped by the subsystem or pathway that their identifiers have in BiGG, VMH, KEGG or MetaCyc, so a group may be only a fragment of its pathway.
Gene identifiers with a prefix, such as thd:BHV28_17330, appear to be sequence matches in KEGG and can belong to other species.

reaction | equation | compartment | EC | gene rule | PMID
rxn01037_c: N-Benzoylglycine amidohydrolase | Hippurate + H2O <-> Benzoate + Glycine | cytosol | 3.5.1.32 | thd:BHV28_17330 | -
rxn04604_c: 2-hydroxy-6-ketononotrienedioate hydrolase | 2-Hydroxy-6-ketononatrienedioate + H2O -> Oxopent-4-enoate + H+ + Fumarate | cytosol | 3.7.1.-, 3.7.1.14 | crx:CRECT_1183 | -
rxn01895_c: 2-Hydroxy-6-Oxonona-2,4-Diene-1,9-Dioate Succinylhydrolase | 2-Hydroxy-6-oxonona-2,4-diene-1,9-dioate + H2O -> Succinate + H+ + Oxopent-4-enoate | cytosol | 3.7.1.-, 3.7.1.14 | crx:CRECT_1183 | -
rxn32389_c: 2-phenylacetamide amidohydrolase | 2-Phenylacetamide + H2O + H+ <-> NH3 + PACT | cytosol | 3.5.1.4 | vei:Veis_0353 or lagg:B0E33_10030 | -
rxn30045_c: Phenylacetate-Coa Ligase | ATP + CoA + PACT -> Phenylacetyl-CoA + PPi + AMP + 2 H+ | cytosol | 6.2.1.30 | dba:Dbac_1405 | -
rxn00540_c: 4-Hydroxy-2-Oxopentanoate Pyruvate-Lyase (Acetaldehyde-Forming) | Pyruvate + Acetaldehyde <-> 4-Hydroxy-2-oxovalerate | cytosol | 4.1.3.39 | cux:CUP3940_1464 | -
rxn01156_c: D-Phenylalanine:2-oxoglutarate aminotransferase | D-Phenylalanine + 2-Oxoglutarate <-> Phenylpyruvate + D-Glutamate | cytosol | 2.6.1.21 | cux:CUP3940_0544 | -
rxn38254_c: Phenylalanine Transaminase | L-Glutamate + Phenylpyruvate <-> L-Phenylalanine + 2-Oxoglutarate | cytosol | 2.6.1.1, 2.6.1.5, 2.6.1.57 | cux:CUP3940_0642 or cux:CUP3940_1099 | -